One subsystem of Oscillatoria-nigro-viridis (paromita98/RECONSTRUCTION-OF-GENOME-SCALE-METABOLIC-MODEL), a genome-scale metabolic model of an organism or community that the file does not name: 3 reactions and 3 genes.

- ATP + L-Aspartate <-> ADP + 4-Phospho-L-aspartate in the cytosol. ATP:L-aspartate 4-phosphotransferase (EC 2.7.2.4), encoded by NC_019729_1_3693819_3695090. KEGG R00480; MetaNetX MNXR96085.
- Phosphate + NADP + L-Aspartate4-semialdehyde <-> H+ + NADPH + 4-Phospho-L-aspartate in the cytosol. L-Aspartate-4-semialdehyde:NADP+ oxidoreductase (phosphorylating) (EC 1.2.1.11), encoded by NC_019729_1_6929589_6928600. KEGG R02291; MetaNetX MNXR96039.
- Pyruvate + L-Aspartate4-semialdehyde -> H2O + H+ + (2S,4S)-4-Hydroxy-2,3,4,5-tetrahydrodipicolinate in the cytosol. L-Aspartate-4-semialdehyde hydro-lyase (adding pyruvate and cyclizing) (EC 4.3.3.7, 4.2.1.52), encoded by NC_019729_1_6928451_6927633.

Subsystem: dipicolinate biosynthesis